Fatty acid biosynthesis in Methylocystis bryophila
Subsystem of mbry_add_from_modelseed_5 (xinlia/BuildGEM), a genome-scale metabolic model of Methylocystis bryophila. It holds 44 reactions.
The model file names no subsystems; reactions are grouped by the subsystem or pathway that their identifiers have in BiGG, VMH, KEGG or MetaCyc, so a group may be only a fragment of its pathway.

1. Hexadecanoyl-[acyl-carrier protein]:malonyl-CoA C-acyltransferase(decarboxylating, oxoacyl- and enoyl-reducing) (rxn05328_c0), EC 1.3.1.9, 2.3.1.86
   NAD + hexadecanoyl-acp ⇌ (2E)-Hexadecenoyl-[acp] + NADH + H+  (cytosol)

2. (3R)-3-Hydroxypalmitoyl-[acyl-carrier-protein] hydro-lyase (rxn05332_c0), EC 2.3.1.85, 2.3.1.86, 4.2.1.61
   2 H+ + R-3-hydroxypalmitoyl-acyl-carrierprotein- ⇌ H2O + (2E)-Hexadecenoyl-[acp]  (cytosol)

3. Hexadecanoyl-[acyl-carrier protein:malonyl-CoA C-acyltransferase(decarboxylating, oxoacyl- and enoyl-reducing and thioester-hydrolysing) (rxn05354_c0), EC 1.3.1.10, 2.3.1.85
   NADP + hexadecanoyl-acp ⇌ NADPH + H+ + (2E)-Hexadecenoyl-[acp]  (cytosol)

4. (3R)-3-Hydroxypalmitoyl-[acyl-carrier-protein]:NADP+ oxidoreductase (rxn05336_c0), EC 1.1.1.100, 2.3.1.85, 2.3.1.86
   R-3-hydroxypalmitoyl-acyl-carrierprotein- + NADP + 2 H+ ⇌ NADPH + 3-oxohexadecanoyl-acp  (cytosol)

5. Tetradecanoyl-[acyl-carrier protein]:malonyl-CoA C-acyltransferase(decarboxylating, oxoacyl- and enoyl-reducing) (rxn05323_c0), EC 1.3.1.9, 2.3.1.86
   NAD + Myristoyl-ACP ⇌ (2E)-Tetradecenoyl-[acp] + NADH + 2 H+  (cytosol)

6. (3R)-3-Hydroxypalmitoyl-[acyl-carrier-protein] hydro-lyase (rxn05335_c0), EC 2.3.1.85, 2.3.1.86, 4.2.1.59
   HMA ⇌ H2O + (2E)-Tetradecenoyl-[acp]  (cytosol)

7. Tetradecanoyl-[acyl-carrier protein]:malonyl-CoA C-acyltransferase(decarboxylating, oxoacyl- and enoyl-reducing and thioester-hydrolysing) (rxn05351_c0), EC 1.3.1.10, 2.3.1.85
   NADP + Myristoyl-ACP ⇌ NADPH + 2 H+ + (2E)-Tetradecenoyl-[acp]  (cytosol)

8. (3R)-3-Hydroxytetradecanoyl-[acyl-carrier-protein]:NADP+ oxidoreductase (rxn05342_c0), EC 1.1.1.100, 2.3.1.85, 2.3.1.86
   HMA + NADP ⇌ NADPH + 3-oxotetradecanoyl-acp  (cytosol)

9. Dodecanoyl-[acyl-carrier protein]:malonyl-CoA C-acyltransferase(decarboxylating, oxoacyl- and enoyl-reducing) (rxn05324_c0), EC 1.3.1.9, 2.3.1.86
   NAD + Dodecanoyl-ACP ⇌ (2E)-Dodecenoyl-[acp] + NADH + 2 H+  (cytosol)

10. (3R)-3-Hydroxybutanoyl-[acyl-carrier-protein] hydro-lyase (rxn05331_c0), EC 2.3.1.85, 2.3.1.86, 4.2.1.58
   D-3-Hydroxydodecanoyl-[acp] ⇌ H2O + (2E)-Dodecenoyl-[acp]  (cytosol)

11. Dodecanoyl-[acyl-carrier protein]: malonyl-CoA C-acyltransferase(decarboxylating, oxoacyl- and enoyl-reducing and thioester-hydrolysing) (rxn05355_c0), EC 1.3.1.10, 1.3.1.39, 2.3.1.85
   NADP + Dodecanoyl-ACP ⇌ NADPH + 2 H+ + (2E)-Dodecenoyl-[acp]  (cytosol)

12. (3R)-3-Hydroxydodecanoyl-[acyl-carrier-protein]:NADP+ oxidoreductase (rxn05340_c0), EC 1.1.1.100, 2.3.1.85, 2.3.1.86
   D-3-Hydroxydodecanoyl-[acp] + NADP ⇌ NADPH + 3-oxododecanoyl-acp  (cytosol)

13. Decanoyl-[acyl-carrier protein]:malonyl-CoA C-acyltransferase(decarboxylating, oxoacyl- and enoyl-reducing) (rxn05327_c0), EC 1.3.1.9, 2.3.1.86
   NAD + Decanoyl-ACP ⇌ (2E)-Decenoyl-[acp] + NADH + 2 H+  (cytosol)

14. (3R)-3-Hydroxybutanoyl-[acyl-carrier-protein] hydro-lyase (rxn05333_c0), EC 2.3.1.85, 2.3.1.86, 4.2.1.58
   (R)-3-Hydroxydecanoyl-[acyl-carrier protein] ⇌ H2O + H+ + (2E)-Decenoyl-[acp]  (cytosol)

15. decenoyl-[acyl-carrier-protein] delta2-trans-delta3-cis-isomerase (rxn07455_c0), EC 5.3.3.14
   (2E)-Decenoyl-[acp] ⇌ cis-3-Decenoyl-[acyl-carrier protein]  (cytosol)

16. Decanoyl-[acyl-carrier protein]:malonyl-CoA C-acyltransferase(decarboxylating, oxoacyl- and enoyl-reducing and thioester-hydrolysing) (rxn05356_c0), EC 1.3.1.10, 2.3.1.85
   NADP + Decanoyl-ACP ⇌ NADPH + 2 H+ + (2E)-Decenoyl-[acp]  (cytosol)

17. (3R)-3-Hydroxydecanoyl-[acyl-carrier-protein]:NADP+ oxidoreductase (rxn05338_c0), EC 1.1.1.100, 2.3.1.85, 2.3.1.86
   (R)-3-Hydroxydecanoyl-[acyl-carrier protein] + NADP ⇌ NADPH + H+ + 3-oxodecanoyl-acp  (cytosol)

18. Octanoyl-[acyl-carrier protein]:malonyl-CoA C-acyltransferase(decarboxylating, oxoacyl- and enoyl-reducing) (rxn05325_c0), EC 1.3.1.9, 2.3.1.86
   NAD + Octanoyl-ACP ⇌ (2E)-Octenoyl-[acp] + NADH + H+  (cytosol)

19. (3R)-3-Hydroxybutanoyl-[acyl-carrier-protein] hydro-lyase (rxn05334_c0), EC 2.3.1.85, 2.3.1.86, 4.2.1.58
   (R)-3-Hydroxyoctanoyl-[acyl-carrier protein] ⇌ H2O + (2E)-Octenoyl-[acp]  (cytosol)

20. Octanoyl-[acyl-carrier protein]:malonyl-CoA C-acyltransferase(decarboxylating, oxoacyl- and enoyl-reducing and thioester-hydrolysing) (rxn05352_c0), EC 1.3.1.10, 1.3.1.39, 2.3.1.85
   NADP + Octanoyl-ACP ⇌ NADPH + H+ + (2E)-Octenoyl-[acp]  (cytosol)

21. (3R)-3-Hydroxyoctanoyl-[acyl-carrier-protein]:NADP+ oxidoreductase (rxn05341_c0), EC 1.1.1.100, 2.3.1.85, 2.3.1.86
   (R)-3-Hydroxyoctanoyl-[acyl-carrier protein] + NADP ⇌ NADPH + H+ + 3-oxooctanoyl-acp  (cytosol)

22. Hexanoyl-[acyl-carrier protein]:malonyl-CoA C-acyltransferase(decarboxylating, oxoacyl- and enoyl-reducing) (rxn05326_c0), EC 1.3.1.9, 2.3.1.86
   NAD + Hexanoyl-ACP ⇌ (2E)-Hexenoyl-[acp] + NADH + H+  (cytosol)

23. (3R)-3-Hydroxybutanoyl-[acyl-carrier-protein] hydro-lyase (rxn05330_c0), EC 2.3.1.85, 2.3.1.86, 4.2.1.58
   D-3-Hydroxyhexanoyl-[acp] ⇌ H2O + (2E)-Hexenoyl-[acp]  (cytosol)

24. Hexanoyl-[acyl-carrier protein]:oxoacyl- and enoyl-reducing and thioester-hydrolysing) (rxn05357_c0), EC 1.3.1.10, 1.3.1.39, 2.3.1.85
   NADP + Hexanoyl-ACP ⇌ NADPH + H+ + (2E)-Hexenoyl-[acp]  (cytosol)

25. (3R)-3-Hydroxyhexanoyl-[acyl-carrier-protein]:NADP+ oxidoreductase (rxn05337_c0), EC 1.1.1.100, 2.3.1.85, 2.3.1.86
   D-3-Hydroxyhexanoyl-[acp] + NADP ⇌ NADPH + 3-Oxohexanoyl-[acp]  (cytosol)

26. Butyryl-[acyl-carrier protein]:malonyl-CoA C-acyltransferase(decarboxylating, oxoacyl- and enoyl-reducing) (rxn05322_c0), EC 1.3.1.9, 2.3.1.86
   NAD + Butyryl-ACP ⇌ But-2-enoyl-[acyl-carrier protein] + NADH + 2 H+  (cytosol)

27. (3R)-3-Hydroxybutanoyl-[acyl-carrier-protein] hydro-lyase (rxn05329_c0), EC 4.2.1.58
   (R)-3-Hydroxybutanoyl-[acyl-carrier protein] ⇌ H2O + But-2-enoyl-[acyl-carrier protein]  (cytosol)

28. Butyryl-[acyl-carrier protein]:malonyl-CoA C-acyltransferase(decarboxylating, oxoacyl- and enoyl-reducing and thioester-hydrolysing) (rxn05353_c0), EC 1.3.1.10
   NADP + Butyryl-ACP ⇌ NADPH + 2 H+ + But-2-enoyl-[acyl-carrier protein]  (cytosol)

29. (3R)-3-Hydroxybutanoyl-[acyl-carrier protein]:NADP+ oxidoreductase (rxn05339_c0), EC 1.1.1.100, 2.3.1.85, 2.3.1.86
   NADP + (R)-3-Hydroxybutanoyl-[acyl-carrier protein] ⇌ Acetoacetyl-ACP + NADPH  (cytosol)

30. Acetyl-CoA:carbon-dioxide ligase (ADP-forming) (rxn00533_c0), EC 6.4.1.2
   H2CO3 + ATP + Acetyl-CoA ⇌ ADP + Phosphate + H+ + Malonyl-CoA  (cytosol)

31. Malonyl-CoA:[acyl-carrier-protein] S-malonyltransferase (rxn05465_c0), EC 2.3.1.39, 2.3.1.85, 2.3.1.86
   Malonyl-CoA + H+ + ACP → CoA + Malonyl-acyl-carrierprotein-  (cytosol)

32. 3oxoacyl-acp synthase (c18:0) (rxn07576_c0), EC 2.3.1.-, 2.3.1.179, 2.3.1.41
   hexadecanoyl-acp + Malonyl-acyl-carrierprotein- + H+ → ACP + 3-Oxostearoyl-[acp] + CO2  (cytosol)

33. 3oxoacyl-acp reductase (c18:0) (rxn07577_c0), EC 1.1.1.100
   NADPH + H+ + 3-Oxostearoyl-[acp] ⇌ NADP + 3-Hydroxystearoyl-[acp]  (cytosol)

34. 3hydroxyacyl-acp dehydratase (c18:0) (rxn07578_c0), EC 4.2.1.-
   3-Hydroxystearoyl-[acp] ⇌ H2O + (2E)-Octadecenoyl-[acp]  (cytosol)

35. rxn07579 (rxn07579_c0), EC 1.3.1.-, 1.3.1.9
   (2E)-Octadecenoyl-[acp] + NADH + H+ ⇌ Stearoyl-[acyl-carrier protein] + NAD  (cytosol)

36. Tetradecanoyl-[acyl-carrier protein]:malonyl-[acyl-carrier-protein] C-acyltransferase (decarboxylating) (rxn05344_c0), EC 2.3.1.179, 2.3.1.180, 2.3.1.41
   Myristoyl-ACP + Malonyl-acyl-carrierprotein- → 3-oxohexadecanoyl-acp + CO2 + ACP  (cytosol)

37. dodecanoyl-[acyl-carrier-protein]:malonyl-[acyl-carrier-protein] C-acyltransferase (decarboxylating) (rxn05345_c0), EC 2.3.1.179, 2.3.1.180, 2.3.1.41
   Dodecanoyl-ACP + Malonyl-acyl-carrierprotein- → 3-oxotetradecanoyl-acp + CO2 + ACP  (cytosol)

38. Decanoyl-[acyl-carrier protein]:malonyl-[acyl-carrier-protein] C-acyltransferase (decarboxylating) (rxn05348_c0), EC 2.3.1.179, 2.3.1.180, 2.3.1.41
   Decanoyl-ACP + Malonyl-acyl-carrierprotein- → 3-oxododecanoyl-acp + CO2 + ACP  (cytosol)

39. Octanoyl-[acyl-carrier protein]:malonyl-[acyl-carrier-protein] C-acyltransferase (decarboxylating) (rxn05343_c0), EC 2.3.1.179, 2.3.1.180, 2.3.1.41
   Octanoyl-ACP + Malonyl-acyl-carrierprotein- → 3-oxodecanoyl-acp + CO2 + ACP  (cytosol)

40. hexanoyl-[acyl-carrier protein]:malonyl-[acyl-carrier-protein] C-acyltransferase (decarboxylating) (rxn05350_c0), EC 2.3.1.179, 2.3.1.180, 2.3.1.41
   Hexanoyl-ACP + H+ + Malonyl-acyl-carrierprotein- → 3-oxooctanoyl-acp + CO2 + ACP  (cytosol)

41. butyryl-[acyl-carrier protein]:malonyl-[acyl-carrier-protein] C-acyltransferase (decarboxylating) (rxn05346_c0), EC 2.3.1.179, 2.3.1.180, 2.3.1.41
   Butyryl-ACP + Malonyl-acyl-carrierprotein- → 3-Oxohexanoyl-[acp] + CO2 + ACP  (cytosol)

42. Acyl-[acyl-carrier-protein]:malonyl-[acyl-carrier-protein] C-acyltransferase (decarboxylating) (rxn05347_c0), EC 2.3.1.179, 2.3.1.180, 2.3.1.41
   Acetyl-ACP + Malonyl-acyl-carrierprotein- → CO2 + Acetoacetyl-ACP + ACP  (cytosol)

43. FabH (rxn08766_c0), EC 2.3.1.180
   Acetyl-CoA + Malonyl-acyl-carrierprotein- → CoA + CO2 + Acetoacetyl-ACP  (cytosol)

44. Palmitate:CoA ligase (AMP-forming) (rxn00947_c0), EC 6.2.1.3
   Palmitate + ATP + CoA → Palmitoyl-CoA + PPi + AMP + H+  (cytosol)